D-Alanine metabolism in Streptococcus pneumoniae (strain 70585)
Subsystem of Path2Models BMID000000140892, a genome-scale metabolic model of Streptococcus pneumoniae (strain 70585). It holds 3 reactions and 10 genes.
The model assigns no subsystems; reactions are grouped by the KEGG pathway of their KEGG reaction, so a group may be only a fragment of its pathway. Arrows are two-way because the pipeline did not curate directions.

- H(+) + D-alanyl-D-alanine + ADP + phosphate ⇌ 2 D-alanine zwitterion + ATP in the intracellular. D-alanine:D-alanine ligase (ADP-forming) (EC 6.3.2.4), encoded by SP70585_1137 or SP70585_1711 or MetaCyc_GH4U_1109_MONOMER or MetaCyc_GH4U_1671_MONOMER. KEGG R01150.
- D-alanine zwitterion ⇌ L-alanine zwitterion in the intracellular. alanine racemase (EC 5.1.1.1), encoded by SP70585_1737 or MetaCyc_GH4U_1697_MONOMER. KEGG R00401.
- H(+) + diphosphate(3-) + AMP + O-D-alanyl-poly(ribitol phosphate) ⇌ D-alanine zwitterion + poly(ribitol phosphate) + ATP in the intracellular. D-Alanine:poly(ribitol phosphate) ligase (AMP-forming) (EC 6.1.1.13), encoded by SP70585_2301 or SP70585_2304 or MetaCyc_GH4U_2254_MONOMER or MetaCyc_GH4U_2256_MONOMER. KEGG R02718.